Toluene degradation in Bordetella pertussis (strain Tohama I / ATCC BAA-589 / NCTC 13251)
Subsystem of Path2Models BMID000000141428, a genome-scale metabolic model of Bordetella pertussis (strain Tohama I / ATCC BAA-589 / NCTC 13251). It holds 17 reactions and 15 genes.
The model assigns no subsystems; reactions are grouped by the KEGG pathway of their KEGG reaction, so a group may be only a fragment of its pathway. Arrows are two-way because the pipeline did not curate directions.

- H2O + 3-Chloro-2-methyldienelactone ⇌ H(+) + 3-chloro-2-methyl-maleylacetate in the intracellular. dienelactone hydrolase (EC 3.1.1.45), encoded by BP1256 or BP2713.
- H2O + 2-chloro-5-methyl-dienelactone ⇌ H(+) + 2-chloro-5-methyl-maleylacetate in the intracellular. dienelactone hydrolase (EC 3.1.1.-, 3.1.1.45), encoded by BP1256 or BP2713.
- H2O + 3-phenylphenol + NADP(+) ⇌ H(+) + dioxygen + NADPH + toluene in the intracellular. Toluene,NADPH:oxogen oxidoreductase (3-hydroxylating) (EC 1.14.13.-), encoded by BP0065 or BP0066 or BP3346.
- H(+) + NADH(2-) + dioxygen + toluene ⇌ toluene-cis-1,2-dihydrodiol + NAD(+) in the intracellular. toluene,NADH:oxygen oxidoreductase (1,2-hydroxylating) (EC 1.14.12.11), encoded by BP0585 or BP0586.
- H2O + benzaldehyde + NAD(+) ⇌ 2 H(+) + NADH(2-) + benzoate in the intracellular. Benzaldehyde:NAD+ oxidoreductase (EC 1.17.1.4, 1.2.1.21, 1.2.1.24, 1.2.1.28, 1.2.1.29, 1.2.1.3, 1.2.1.36, 1.2.1.39, 1.2.1.5, 1.2.1.64, 1.5.1.12), encoded by MetaCyc_BP0757_MONOMER.
- H2O + benzaldehyde + NADP(+) ⇌ 2 H(+) + benzoate + NADPH in the intracellular. benzaldehyde:NADP+ oxidoreductase (EC 1.2.1.28, 1.2.1.5, 1.2.1.7), encoded by MetaCyc_BP0757_MONOMER.
- H2O + 4-hydroxybenzaldehyde + NAD(+) ⇌ 2 H(+) + NADH(2-) + 4-hydroxybenzoate in the intracellular. 4-hydroxybenzaldehyde:NAD+ oxidoreductase (EC 1.17.1.4, 1.2.1.28, 1.2.1.64, 1.2.1.67), no gene assigned.
- H2O + NADP(+) + 4-hydroxybenzaldehyde ⇌ 2 H(+) + 4-hydroxybenzoate + NADPH in the intracellular. 4-Hydroxybenzaldehyde:NADP+ oxidoreductase (EC 1.2.1.-, 1.2.1.64, 1.2.1.7), encoded by MetaCyc_BP0757_MONOMER.
- reduced ferredoxin + dioxygen + toluene ⇌ oxidized ferredoxin + H2O + benzyl alcohol in the intracellular. toluene, ferredoxin:oxygen oxidoreductase (EC 1.14.13.-, 1.14.15.-), encoded by BP0065 or BP0066.
- 2 H(+) + 3-methyl-cis,cis-muconate ⇌ dioxygen + 4-methylcatechol in the intracellular. 4-Methylcatechol:oxygen 1,2-oxidoreductase(decyclizing) (EC 1.13.11.1), no gene assigned.
- toluene ⇌ 4-methylphenol in the intracellular. R05666, encoded by BP0065 or BP0066.
- toluene + fumarate(2-) ⇌ 2-benzylsuccinate(2-) in the intracellular. Benzylsuccinate fumarate-lyase (EC 4.1.99.11), no gene assigned.
- 4-carboxylatomethyl-3-methylbut-2-en-1,4-olide(1-) ⇌ 4-carboxylatomethyl-4-methylbut-2-en-1,4-olide(1-) in the intracellular. 4-Carboxymethyl-4-methylbut-2-en-1,4-olide methylmutase (EC 5.4.99.14), no gene assigned.
- H(+) + 3-methyl-cis,cis-muconate ⇌ 4-carboxylatomethyl-4-methylbut-2-en-1,4-olide(1-) in the intracellular. 4-Methylmuconolactone lyase (decyclizing) (EC 5.5.1.1, 5.5.1.7), no gene assigned.
- H2O + (E)-2-benzylidenesuccinyl-CoA(5-) ⇌ 2-carboxymethyl-3-hydroxyphenylpropionyl-CoA in the intracellular. R05599 (EC 4.2.1.-), encoded by MetaCyc_BP2550_MONOMER or MetaCyc_BP0662_MONOMER or MetaCyc_BP3277_MONOMER or MetaCyc_BP3304_MONOMER or MetaCyc_BP0029_MONOMER.
- 4-carboxylatomethyl-3-methylbut-2-en-1,4-olide(1-) ⇌ 4-methyl-3-oxoadipate-enol-lactone in the intracellular. 3-methyl-5-oxo-2,5-dihydrofuran-2-acetate delta3-delat2-isomerase (EC 5.3.3.-, 5.3.3.4, 5.5.1.-), encoded by MetaCyc_BP0223_MONOMER.
- H2O + 4-methyl-3-oxoadipate-enol-lactone ⇌ H(+) + 4-methyl-3-oxoadipate in the intracellular. R09226 (EC 3.1.1.-, 3.1.1.24), encoded by MetaCyc_BP0225_MONOMER.